pyridoxal 5'-phosphate salvage I in an organism or community that the file does not name
Subsystem of Model Exported from COBRA Toolbox (duartetorreserick/Genome-scale_metabolic_reconstruction), a genome-scale metabolic model of an organism or community that the file does not name. It holds 4 reactions and 3 genes.
The model file names no subsystems; reactions are grouped by the subsystem or pathway that their identifiers have in BiGG, VMH, KEGG or MetaCyc, so a group may be only a fragment of its pathway.

- ATP + pyridoxamine => H+ + ADP + pyridoxamine 5'-phosphate in the cytosol. ATP:pyridoxal 5'-phosphotransferase (EC 2.7.1.35), no gene assigned. Rhea 25105; KEGG R02493.
- ATP + pyridoxal => H+ + ADP + pyridoxal 5'-phosphate in the cytosol. ATP:pyridoxal 5'-phosphotransferase (EC 2.7.1.35), encoded by G_PHVUL.001G232200 [PHVUL.001G232200]. Rhea 10225; KEGG R00174.
- ATP + pyridoxine => H+ + ADP + pyridoxine 5'-phosphate in the cytosol. ATP:pyridoxal 5'-phosphotransferase (EC 2.7.1.35), no gene assigned. Rhea 25109; KEGG R01909.
- oxygen + pyridoxine 5'-phosphate => pyridoxal 5'-phosphate + hydrogen peroxide in the cytosol. Pyridoxine 5-phosphate:oxygen oxidoreductase (deaminating) (EC 1.4.3.5), encoded by G_PHVUL.010G115400 [PHVUL.010G115400] or G_PHVUL.009G037700 [PHVUL.009G037700]. Rhea 15150; KEGG R00278.